# Sulfur cycle - Mangifera indica (mango)
KEGG pathway minc01320
Organism: Mangifera indica (mango) (Eukaryotes > Plants > Eudicots > Sumac family)
The steps and any description are KEGG's general ones. This genome's genes are matched to them by orthology.
Class: Pathway map

Sulfur is one of the six most common chemical elements CHNOPS that constitute living organisms. This map shows a biogeochemical cycle of sulfur compounds and how different microorganisms are responsible for chemical transformations under different environments including atmospheric, hydrospheric and lithospheric environments. Details of chemical reactions and responsible enzymes are shown in map00920 for Sulfur metabolism. Here chemical transformations are represented by KEGG modules, including sulfur reduction from elemental sulfur to hydrogen sulfide by sulfur-reducing bacteria and archaea, sulfide oxidation from hydrogen sulfide to elemental sulfur by sulfur-oxidizing phototrophs, sulfur oxidataion from thiosulfate to sulfate by sulfur-oxidizing chemotrophs, dissimilatory sulfate reduction by sulfate-reducing bacteria and archaea, and assimilatory sulfate reduction by both prokaryotes and eukaryotes excluding animals.

## Assimilatory sulfate reduction, plants, sulfate => H2S (module M00987, complete in this genome)
Step 1: Sulfate => Adenylyl sulfate. ATP + Sulfate <=> Diphosphate + Adenylyl sulfate (R00529, EC 2.7.7.4). Catalysed by 3'-phosphoadenosine 5'-phosphosulfate synthase: 123203706, 123207858, 123212121, 123220982.
Step 2: Adenylyl sulfate => Sulfite. AMP + Sulfite + Glutathione disulfide <=> Adenylyl sulfate + 2 Glutathione (R05717, EC 1.8.4.9). Catalysed by adenylyl-sulfate reductase (glutathione): 123192770, 123219166.
Step 3: Sulfite => Hydrogen sulfide. Hydrogen sulfide + 6 Oxidized ferredoxin + 3 H2O <=> Sulfite + 6 Reduced ferredoxin + 6 H+ (R00859, EC 1.8.7.1). Catalysed by sulfite reductase (ferredoxin): 123208336, 123225602.

## Further reactions
  Adenylyl sulfate => 3'-Phosphoadenylyl sulfate. ATP + Adenylyl sulfate <=> ADP + 3'-Phosphoadenylyl sulfate (R00509, EC 2.7.1.25). Catalysed by adenylylsulfate kinase: 123199669, 123205522, 123209756, 123220137; 3'-phosphoadenosine 5'-phosphosulfate synthase: 123203706, 123207858, 123212121, 123220982.
  Hydrogen sulfide => L-Cysteine. O-Acetyl-L-serine + Hydrogen sulfide <=> L-Cysteine + Acetate (R00897, EC 2.5.1.47). Catalysed by cysteine synthase: 123196160, 123209275, 123209701, 123209995, 123210168, 123210186, 123211640, 123211830, 123220821, 123221371, 123221372; L-3-cyanoalanine synthase/ cysteine synthase: 123217493.

## Modules complete in this genome
  Cysteine biosynthesis, serine => cysteine (M00021)
  Assimilatory sulfate reduction, plants, sulfate => H2S (M00987)
